One subsystem of SRR9220019.asm1 (Gibbons-Lab/2021_microbiome_course_data), a genome-scale metabolic model of an organism or community that the file does not name: 3 reactions and 5 genes.
The model file names no subsystems; reactions are grouped by the subsystem or pathway that their identifiers have in BiGG, VMH, KEGG or MetaCyc, so a group may be only a fragment of its pathway.

1. Dihydrofolate reductase (NAD+), EC 1.5.1.3
   7,8-Dihydrofolate + H+ + NADH -> NAD+ + 5,6,7,8-Tetrahydrofolate  (cytosol)
   Genes: k141_76_344 or k141_84_75

2. Glycine cleavage complex, EC 2.1.2.10
   S Aminomethyldihydrolipoylprotein CH6NS2X + 5,6,7,8-Tetrahydrofolate -> Dihydrolipolprotein H2S2X + 5,10-Methylenetetrahydrofolate + Ammonium  (cytosol)
   Genes: k141_76_251 or (k141_76_251 and k141_76_252)

3. FGFT_1
   N1-(5-Phospho-D-ribosyl)glycinamide + H2O + 5,10-Methenyltetrahydrofolate -> N2-Formyl-N1-(5-phospho-D-ribosyl)glycinamide + 2 H+ + 5,6,7,8-Tetrahydrofolate  (cytosol)
   Genes: k141_29_272

Genes: k141_76_344, k141_84_75, k141_29_272, k141_76_251, k141_76_252

Subsystem: One carbon pool by folate